One subsystem of filtered-Reactions.tbl (DriesClose/Validation-PaRMMoSaHN), a genome-scale metabolic model of an organism or community that the file does not name: 6 reactions and 3 genes.

- H2O + GTP => 2 H+ + Formate + 7,8-Dihydroneopterin 3'-triphosphate in the cytosol. GTP 7,8-8,9-dihydrolase (EC 3.5.4.16), encoded by EGBHEG_03925.
- H2O + Formamidopyrimidine nucleoside triphosphate <=> H+ + Formate + 2,5-Diaminopyrimidine nucleoside triphosphate in the cytosol. formamidopyrimidine nucleoside triphosphate amidohydrolase (EC 3.5.4.16), encoded by EGBHEG_03925.
- 2,5-Diaminopyrimidine nucleoside triphosphate <=> 2,5-Diamino-6-(5'-triphosphoryl-3',4'-trihydroxy-2'-oxopentyl)- amino-4-oxopyrimidine in the cytosol. 2,5-Diaminopyrimidine nucleoside triphosphate mutase (EC 3.5.4.16), encoded by EGBHEG_03925.
- 2,5-Diamino-6-(5'-triphosphoryl-3',4'-trihydroxy-2'-oxopentyl)- amino-4-oxopyrimidine => H2O + 7,8-Dihydroneopterin 3'-triphosphate in the cytosol. 2-Amino-4-hydroxy-6-(erythro-1,2,3-trihydroxypropyl) dihydropteridine triphosphate hydrolase (EC 3.5.4.16), encoded by EGBHEG_03925.
- H2O + GTP => H+ + Formamidopyrimidine nucleoside triphosphate in the cytosol. GTP 8,9-hydrolase (EC 3.5.4.16), encoded by EGBHEG_03925.
- H2O + H+ + Guanine => NH3 + XAN in the cytosol. Guanine aminohydrolase (EC 3.5.4.3), encoded by EGBHEG_01140 or EGBHEG_25045.

Genes: EGBHEG_03925, EGBHEG_01140, EGBHEG_25045

Subsystem: drosopterin and aurodrosopterin biosynthesis